Model Exported from COBRA Toolbox (hongzhonglu/yeast_GEM_multi_omics_analysis): Transport [c, v]
Organism: Saccharomyces cerevisiae S288C
51 reactions and 19 genes.

reaction | equation | compartment | EC | gene rule | PMID
reduced glutathione via ABC system | ATP + glutathione + H2O => ADP + glutathione + H+ + phosphate | cytoplasm | - | YCF1 | -
glutathione transport | glutathione (s_0750) <=> glutathione (s_0753) | cytoplasm | - | YCF1 or BPT1 | -
taurcholate via ABC system | ATP + H2O + taurocholic acid => ADP + H+ + phosphate + taurocholic acid | cytoplasm | - | YBT1 | -
glycogen vacuolar 'transport' via autophagy | glycogen (s_0773) => glycogen (s_0774) | cytoplasm | - | - | -
L-aspartate transport | H+ (s_0802) + L-aspartate (s_0977) => H+ (s_0794) + L-aspartate (s_0973) | cytoplasm | - | AVT6 | -
L-glutamate transport | H+ (s_0802) + L-glutamate (s_0996) => H+ (s_0794) + L-glutamate (s_0991) | cytoplasm | - | AVT6 | -
putrescine transport | H+ (s_0802) + putrescine (s_1389) <=> H+ (s_0794) + putrescine (s_1391) | cytoplasm | - | TPO1 or TPO4 | -
spermidine transport | H+ (s_0802) + spermidine (s_1439) <=> H+ (s_0794) + spermidine (s_1441) | cytoplasm | - | TPO1 or TPO4 | -
spermine transport | H+ (s_0802) + spermine (s_1442) <=> H+ (s_0794) + spermine (s_1444) | cytoplasm | - | TPO2 or TPO1 or TPO4 or TPO3 | -
glucose transport, vacuolar | D-glucose (s_0563) <=> D-glucose (s_0566) | cytoplasm | - | VVS1 | -
H+ diffusion | H+ (s_0794) <=> H+ (s_0802) | cytoplasm | - | - | -
phosphate transport | phosphate (s_1322) <=> phosphate (s_1329) | cytoplasm | - | PHO91 | -
trehalose vacuolar transport | trehalose (s_1520) <=> trehalose (s_1522) | cytoplasm | - | - | -
water diffusion | H2O (s_0803) <=> H2O (s_0810) | cytoplasm | - | - | -
Probable metabolite transport protein YBR241C | D-fructose (s_0553) <=> D-fructose (s_3779) | cytoplasm | - | VVS1 | -
Probable metabolite transport protein YBR241C | D-galactose (s_0558) <=> D-galactose (s_3780) | cytoplasm | - | VVS1 | -
L-alanyl-L-glutamate transport in via proton symport | H+ (s_0794) + Ala-Glu (s_4038) <=> H+ (s_0802) + Ala-Glu (s_4039) | cytoplasm | - | - | -
Ala-Thr transport via proton symport | H+ (s_0794) + Ala-Thr (s_4041) <=> H+ (s_0802) + Ala-Thr (s_4042) | cytoplasm | - | - | -
Gly-Met transport via proton symport | H+ (s_0794) + Gly-Met (s_4086) <=> H+ (s_0802) + Gly-Met (s_4087) | cytoplasm | - | - | -
Gly-Gln transport via proton symport | H+ (s_0794) + Gly-Gln (s_4057) <=> H+ (s_0802) + Gly-Gln (s_4058) | cytoplasm | - | - | -
Ala-Gln transport via proton symport | H+ (s_0794) + Ala-Gln (s_4035) <=> H+ (s_0802) + Ala-Gln (s_4036) | cytoplasm | - | - | -
Ala-His transport via proton symport | H+ (s_0794) + Ala-His (s_4051) <=> H+ (s_0802) + Ala-His (s_4052) | cytoplasm | - | - | -
ala-L-asp-L transport via proton symport | H+ (s_0794) + Ala-Asp (s_4120) <=> H+ (s_0802) + Ala-Asp (s_4121) | cytoplasm | - | - | -
Gly-Glu transport via proton symport (cytosol to vacuole) | H+ (s_0794) + Gly-Glu (s_4060) <=> H+ (s_0802) + Gly-Glu (s_4061) | cytoplasm | - | - | -
L-methionine transport, vacuoluar | L-methionine (s_1029) <=> L-methionine (s_3758) | cytoplasm | - | - | -
L-threonine transport, vacuoluar | L-threonine (s_1045) <=> L-threonine (s_4043) | cytoplasm | - | - | -
Met-Ala transport via proton symport (cytosol to vacuole) | H+ (s_0794) + Met-Ala (s_4144) <=> H+ (s_0802) + Met-Ala (s_3757) | cytoplasm | - | - | -
Ala-Leu transport via proton symport (cytosol to vacuole) | H+ (s_0794) + Ala-Leu (s_4169) <=> H+ (s_0802) + Ala-Leu (s_3840) | cytoplasm | - | - | -
L-alanylglycine transport via proton antiport | H+ (s_0794) + Ala-Gly (s_4171) <=> H+ (s_0802) + Ala-Gly (s_3838) | cytoplasm | - | - | -
Gly-Asn transport via proton symport | H+ (s_0794) + Gly-Asn (s_4054) <=> H+ (s_0802) + Gly-Asn (s_4055) | cytoplasm | - | - | -
L-alanine transport in via proton symport | H+ (s_0794) + L-alanine (s_0955) <=> H+ (s_0802) + L-alanine (s_3759) | cytoplasm | - | - | -
Glycine transport (vacuole) | H+ (s_0794) + L-glycine (s_1003) <=> H+ (s_0802) + L-glycine (s_3839) | cytoplasm | - | - | -
ATP transport | ATP (s_0434) + ADP (s_3883) <=> ADP (s_0394) + ATP (s_3881) | cytoplasm | - | - | -
D-mannose 6-phosphate transport | D-mannose 6-phosphate (s_0574) <=> D-mannose 6-phosphate (s_3898) | cytoplasm | - | - | -
polyphosphate transport, v-c | H+ (s_0802) + polyphosphate (s_4290) <=> H+ (s_0794) + polyphosphate (s_4018) | cytoplasm | - | - | -
L-arganine transport | H+ (s_0802) + L-arginine (s_0965) => H+ (s_0794) + L-arginine (s_0968) | cytoplasm | - | YPQ1 or VBA2 | -
Probable vacuolar amino acid transporter YPQ3 (PQ-loop repeat-containing protein 3) (Protein RTC2) (Restriction of telomere capping protein 2) | L-arginine (s_0968) <=> L-arginine (s_0965) | cytoplasm | - | RTC2 or YPQ2 | -
L-asparagine transport | H+ (s_0802) + L-asparagine (s_0969) => H+ (s_0794) + L-asparagine (s_0972) | cytoplasm | - | AVT1 | -
L-aspartate transport | H+ (s_0802) + L-asparagine (s_0972) => H+ (s_0794) + L-asparagine (s_0969) | cytoplasm | - | AVT3 or AVT4 | -
L-glutamine transport | H+ (s_0802) + L-glutamine (s_0999) => H+ (s_0794) + L-glutamine (s_1002) | cytoplasm | - | AVT1 | -
L-glutamine transport | H+ (s_0802) + L-glutamine (s_1002) => H+ (s_0794) + L-glutamine (s_0999) | cytoplasm | - | AVT3 or AVT4 | -
L-histidine transport, vacuolar | H+ (s_0802) + L-histidine (s_1006) => H+ (s_0794) + L-histidine (s_1009) | cytoplasm | - | YPQ1 or VBA2 or VBA3 or VBA1 | -
Probable vacuolar amino acid transporter YPQ3 (PQ-loop repeat-containing protein 3) (Protein RTC2) (Restriction of telomere capping protein 2) | L-histidine (s_1009) <=> L-histidine (s_1006) | cytoplasm | - | RTC2 or YPQ2 | -
L-isoleucine transport | H+ (s_0802) + L-isoleucine (s_1016) => H+ (s_0794) + L-isoleucine (s_1019) | cytoplasm | - | AVT1 | -
L-isoleucine transport | H+ (s_0802) + L-isoleucine (s_1019) => H+ (s_0794) + L-isoleucine (s_1016) | cytoplasm | - | AVT3 or AVT4 | -
L-leucine transport, vacuoluar | H+ (s_0802) + L-leucine (s_1021) => H+ (s_0794) + L-leucine (s_1024) | cytoplasm | - | AVT1 | -
L-leucine transport, vacuoluar | H+ (s_0802) + L-leucine (s_1024) => H+ (s_0794) + L-leucine (s_1021) | cytoplasm | - | AVT3 or AVT4 | -
L-lysine transport | H+ (s_0802) + L-lysine (s_1025) => H+ (s_0794) + L-lysine (s_1028) | cytoplasm | - | YPQ1 or VBA2 or VBA3 or VBA1 | -
Probable vacuolar amino acid transporter YPQ3 (PQ-loop repeat-containing protein 3) (Protein RTC2) (Restriction of telomere capping protein 2) | L-lysine (s_1028) <=> L-lysine (s_1025) | cytoplasm | - | RTC2 or YPQ2 | -
L-tyrosine transport | H+ (s_0802) + L-tyrosine (s_1051) => H+ (s_0794) + L-tyrosine (s_1055) | cytoplasm | - | VBA2 or AVT1 | -
L-tyrosine transport | H+ (s_0802) + L-tyrosine (s_1055) => H+ (s_0794) + L-tyrosine (s_1051) | cytoplasm | - | AVT3 or AVT4 | -